Model Exported from COBRA Toolbox (emilpaulitz/PCM): MetaCyc:L-phenylalanine biosynthesis II
Organism: an organism or community that the file does not name
4 reactions and 1 gene.

1. Chorismate pyruvatemutase, EC 5.4.99.5
   Chorismate ⇌ Prephenate  (chloroplast)

2. L-arogenate:2-oxoglutarate aminotransferase, EC 2.6.1.79
   alpha-Ketoglutarate, 2-Oxoglutarate + Arogenate ⇌ Glutamate + Prephenate  (chloroplast)

3. AGN dehydratase, EC 4.2.1.91
   H+, proton + Arogenate → H2O, water + CO2, carbon dioxide + Phenylalanine  (chloroplast)
   Genes: lcl_OU466859.2_prot_CAH2054600.1_2499

4. L-arogenate hydro-lyase (decarboxylating; L-phenylalanine-forming), EC 4.2.1.51, 4.2.1.91
   H+, proton + Arogenate → H2O, water + CO2, carbon dioxide + Phenylalanine  (chloroplast)
   Genes: lcl_OU466859.2_prot_CAH2054600.1_2499
   Note: Evidence and GPR from Uniprot or BRENDA